De Novo Triacylglycerol Biosynthesis TG(22:1(13Z)/20:4(5Z,8Z,11Z,14Z)/20:3(8Z,11Z,14Z)) (PW163441)

Organism: Bos taurus
Category: Metabolic
Propagated by homology from PW037792

Description
A triglyceride (TG, triacylglycerol, TAG, or triacylglyceride) is an ester derived from glycerol and three fatty acids. Triglycerides are the main constituents of body fat in humans and other animals, as well as vegetable fat. They are also present in the blood to enable the bidirectional transference of adipose fat and blood glucose from the liver, and are a major component of human skin oils. (Wikipedia) De novo biosynthesis of triglycerides is also known as the phosphatidic acid pathway, and it is mainly associated with the liver and adipose tissue. All membrane-localized enzymes are coloured dark green in the image. First, dihydroxyacetone phosphate (or glycerone phosphate) from glycolysis is used by the cytosolic enzyme glycerol-3-phosphate dehydrogenase [NAD(+)] to synthesize sn-glycerol 3-phosphate. Second, the mitochondrial outer membrane enzyme glycerol-3-phosphate acyltransferase esterifies an acyl-group to the sn-1 position of sn-glycerol 3-phosphate to form 1-acyl-sn-glycerol 3-phosphate (lysophosphatidic acid or LPA). The next three steps are localized to the endoplasmic reticulum membrane. The enzyme 1-acyl-sn-glycerol-3-phosphate acyltransferase converts LPA into phosphatidic acid (1,2-diacyl-sn-glycerol 3-phosphate) by esterifying an acyl-group to the sn-2 position of the glycerol backbone. Next, magnesium-dependent phosphatidate phosphatase catalyzes the conversion of phosphatidic acid into diacylglycerol. Last, the enzyme diacylglycerol O-acyltransferase synthesizes triacylglycerol from diacylglycerol and a fatty acyl-CoA.

Proteins
Glycerol-3-phosphate dehydrogenase [NAD(+)], cytoplasmic (GPD1, Q5EA88)

Metabolites
Arachidonyl-CoA; Coenzyme A; DG(22:1(13Z)/20:4(5Z,8Z,11Z,14Z)/0:0); Dihomo-γ-Linolenoyl-CoA; Dihydroxyacetone phosphate; Erucoyl-CoA; Glycerol 3-phosphate; Hydrogen Ion; LysoPA(22:1(13Z)/0:0); NAD; NADH; PA(22:1(13Z)/20:4(5Z,8Z,11Z,14Z)); Phosphate; TG(22:1(13Z)/20:4(5Z,8Z,11Z,14Z)/20:3(8Z,11Z,14Z)); Water

Reactions among these elements
1. Dihydroxyacetone phosphate + NADH => Glycerol 3-phosphate + NAD; enzyme: Glycerol-3-phosphate dehydrogenase [NAD(+)], cytoplasmic (GPD1)
2. Erucoyl-CoA + Glycerol 3-phosphate => Coenzyme A + LysoPA(22:1(13Z)/0:0); enzyme: Glycerol-3-phosphate acyltransferase (GNPAT)
3. LysoPA(22:1(13Z)/0:0) + Arachidonyl-CoA => Coenzyme A + PA(22:1(13Z)/20:4(5Z,8Z,11Z,14Z)); enzyme: 1-Acyl-sn-glycerol-3-phosphate acyltransferase
4. PA(22:1(13Z)/20:4(5Z,8Z,11Z,14Z)) + Water => DG(22:1(13Z)/20:4(5Z,8Z,11Z,14Z)/0:0) + Phosphate; enzyme: Phosphatidate phosphatase
5. DG(22:1(13Z)/20:4(5Z,8Z,11Z,14Z)/0:0) + Dihomo-γ-Linolenoyl-CoA => TG(22:1(13Z)/20:4(5Z,8Z,11Z,14Z)/20:3(8Z,11Z,14Z)) + Coenzyme A; enzyme: Diacylglycerol O-acyltransferase